# O-Antigen repeat unit biosynthesis - Mycobacterium tuberculosis variant microti
KEGG pathway mmic00542
Organism: Mycobacterium tuberculosis variant microti (Prokaryotes > Bacteria > Actinomycetota > Mycobacterium)
Derived from the reference map by orthology, which does not show that the pathway is active here.
Class: Metabolism > Glycan biosynthesis and metabolism

O-antigen is a repetitive glycan polymer synthesized as the most variable part in the lipopolysaccharide (LPS) biosynthesis (map00541). Structural diversity of O-antigen repeat units results from genetic diversity as summarized here for completely sequenced Escherichia coli genomes, many of which are for pathogenic strains.

Genes
- RN08_1458: decaprenyl-phosphate N-acetylglucosaminephosphotransferase [K02851; EC 2.7.8.33, 2.7.8.35]
